Model Exported from COBRA Toolbox (hongzhonglu/yeast_GEM_multi_omics_analysis): Transport [erm, vm]
Organism: Saccharomyces cerevisiae S288C
40 reactions.

reaction | equation | compartment | EC | gene rule | PMID
phosphatidate (1-16:0, 2-16:1) transport, ER membrane-vacuolar membrane | phosphatidate (1-16:0, 2-16:1) (s_2954) <=> phosphatidate (1-16:0, 2-16:1) (s_2975) | cytoplasm | - | - | -
phosphatidate (1-16:1, 2-16:1) transport, ER membrane-vacuolar membrane | phosphatidate (1-16:1, 2-16:1) (s_2956) <=> phosphatidate (1-16:1, 2-16:1) (s_2981) | cytoplasm | - | - | -
phosphatidate (1-18:0, 2-16:1) transport, ER membrane-vacuolar membrane | phosphatidate (1-18:0, 2-16:1) (s_2958) <=> phosphatidate (1-18:0, 2-16:1) (s_2985) | cytoplasm | - | - | -
phosphatidate (1-18:1, 2-16:1) transport, ER membrane-vacuolar membrane | phosphatidate (1-18:1, 2-16:1) (s_2960) <=> phosphatidate (1-18:1, 2-16:1) (s_2989) | cytoplasm | - | - | -
phosphatidate (1-16:0, 2-18:1) transport, ER membrane-vacuolar membrane | phosphatidate (1-16:0, 2-18:1) (s_2955) <=> phosphatidate (1-16:0, 2-18:1) (s_2979) | cytoplasm | - | - | -
phosphatidate (1-16:1, 2-18:1) transport, ER membrane-vacuolar membrane | phosphatidate (1-16:1, 2-18:1) (s_2957) <=> phosphatidate (1-16:1, 2-18:1) (s_2983) | cytoplasm | - | - | -
phosphatidate (1-18:0, 2-18:1) transport, ER membrane-vacuolar membrane | phosphatidate (1-18:0, 2-18:1) (s_2959) <=> phosphatidate (1-18:0, 2-18:1) (s_2987) | cytoplasm | - | - | -
phosphatidate (1-18:1, 2-18:1) transport, ER membrane-vacuolar membrane | phosphatidate (1-18:1, 2-18:1) (s_2961) <=> phosphatidate (1-18:1, 2-18:1) (s_2991) | cytoplasm | - | - | -
1-phosphatidyl-1D-myo-inositol (1-16:0, 2-16:1) transport, ER membrane-vacuolar membrane | 1-phosphatidyl-1D-myo-inositol (1-16:0, 2-16:1) (s_3118) <=> 1-phosphatidyl-1D-myo-inositol (1-16:0, 2-16:1) (s_3340) | cytoplasm | - | - | -
1-phosphatidyl-1D-myo-inositol (1-16:1, 2-16:1) transport, ER membrane-vacuolar membrane | 1-phosphatidyl-1D-myo-inositol (1-16:1, 2-16:1) (s_3119) <=> 1-phosphatidyl-1D-myo-inositol (1-16:1, 2-16:1) (s_3344) | cytoplasm | - | - | -
1-phosphatidyl-1D-myo-inositol (1-18:0, 2-16:1) transport, ER membrane-vacuolar membrane | 1-phosphatidyl-1D-myo-inositol (1-18:0, 2-16:1) (s_3120) <=> 1-phosphatidyl-1D-myo-inositol (1-18:0, 2-16:1) (s_3346) | cytoplasm | - | - | -
1-phosphatidyl-1D-myo-inositol (1-18:1, 2-16:1) transport, ER membrane-vacuolar membrane | 1-phosphatidyl-1D-myo-inositol (1-18:1, 2-16:1) (s_3121) <=> 1-phosphatidyl-1D-myo-inositol (1-18:1, 2-16:1) (s_3348) | cytoplasm | - | - | -
1-phosphatidyl-1D-myo-inositol (1-16:0, 2-18:1) transport, ER membrane-vacuolar membrane | 1-phosphatidyl-1D-myo-inositol (1-16:0, 2-18:1) (s_3122) <=> 1-phosphatidyl-1D-myo-inositol (1-16:0, 2-18:1) (s_3350) | cytoplasm | - | - | -
1-phosphatidyl-1D-myo-inositol (1-16:1, 2-18:1) transport, ER membrane-vacuolar membrane | 1-phosphatidyl-1D-myo-inositol (1-16:1, 2-18:1) (s_3123) <=> 1-phosphatidyl-1D-myo-inositol (1-16:1, 2-18:1) (s_3352) | cytoplasm | - | - | -
1-phosphatidyl-1D-myo-inositol (1-18:0, 2-18:1) transport, ER membrane-vacuolar membrane | 1-phosphatidyl-1D-myo-inositol (1-18:0, 2-18:1) (s_3124) <=> 1-phosphatidyl-1D-myo-inositol (1-18:0, 2-18:1) (s_3354) | cytoplasm | - | - | -
1-phosphatidyl-1D-myo-inositol (1-18:1, 2-18:1) transport, ER membrane-vacuolar membrane | 1-phosphatidyl-1D-myo-inositol (1-18:1, 2-18:1) (s_3125) <=> 1-phosphatidyl-1D-myo-inositol (1-18:1, 2-18:1) (s_3356) | cytoplasm | - | - | -
phosphatidyl-L-serine (1-16:0, 2-16:1) transport, ER membrane-vacuolar membrane | phosphatidyl-L-serine (1-16:0, 2-16:1) (s_3109) <=> phosphatidyl-L-serine (1-16:0, 2-16:1) (s_3163) | cytoplasm | - | - | -
phosphatidyl-L-serine (1-16:1, 2-16:1) transport, ER membrane-vacuolar membrane | phosphatidyl-L-serine (1-16:1, 2-16:1) (s_3110) <=> phosphatidyl-L-serine (1-16:1, 2-16:1) (s_3167) | cytoplasm | - | - | -
phosphatidyl-L-serine (1-18:0, 2-16:1) transport, ER membrane-vacuolar membrane | phosphatidyl-L-serine (1-18:0, 2-16:1) (s_3111) <=> phosphatidyl-L-serine (1-18:0, 2-16:1) (s_3169) | cytoplasm | - | - | -
phosphatidyl-L-serine (1-18:1, 2-16:1) transport, ER membrane-vacuolar membrane | phosphatidyl-L-serine (1-18:1, 2-16:1) (s_3112) <=> phosphatidyl-L-serine (1-18:1, 2-16:1) (s_3171) | cytoplasm | - | - | -
phosphatidyl-L-serine (1-16:0, 2-18:1) transport, ER membrane-vacuolar membrane | phosphatidyl-L-serine (1-16:0, 2-18:1) (s_3113) <=> phosphatidyl-L-serine (1-16:0, 2-18:1) (s_3173) | cytoplasm | - | - | -
phosphatidyl-L-serine (1-16:1, 2-18:1) transport, ER membrane-vacuolar membrane | phosphatidyl-L-serine (1-16:1, 2-18:1) (s_3114) <=> phosphatidyl-L-serine (1-16:1, 2-18:1) (s_3175) | cytoplasm | - | - | -
phosphatidyl-L-serine (1-18:0, 2-18:1) transport, ER membrane-vacuolar membrane | phosphatidyl-L-serine (1-18:0, 2-18:1) (s_3115) <=> phosphatidyl-L-serine (1-18:0, 2-18:1) (s_3177) | cytoplasm | - | - | -
phosphatidyl-L-serine (1-18:1, 2-18:1) transport, ER membrane-vacuolar membrane | phosphatidyl-L-serine (1-18:1, 2-18:1) (s_3116) <=> phosphatidyl-L-serine (1-18:1, 2-18:1) (s_3179) | cytoplasm | - | - | -
phosphatidylethanolamine (1-16:0, 2-16:1) transport, vacuolar membrane-ER membrane | phosphatidylethanolamine (1-16:0, 2-16:1) (s_3166) <=> phosphatidylethanolamine (1-16:0, 2-16:1) (s_3181) | cytoplasm | - | - | -
phosphatidylethanolamine (1-16:1, 2-16:1) transport, vacuolar membrane-ER membrane | phosphatidylethanolamine (1-16:1, 2-16:1) (s_3168) <=> phosphatidylethanolamine (1-16:1, 2-16:1) (s_3185) | cytoplasm | - | - | -
phosphatidylethanolamine (1-18:0, 2-16:1) transport, vacuolar membrane-ER membrane | phosphatidylethanolamine (1-18:0, 2-16:1) (s_3170) <=> phosphatidylethanolamine (1-18:0, 2-16:1) (s_3187) | cytoplasm | - | - | -
phosphatidylethanolamine (1-18:1, 2-16:1) transport, vacuolar membrane-ER membrane | phosphatidylethanolamine (1-18:1, 2-16:1) (s_3172) <=> phosphatidylethanolamine (1-18:1, 2-16:1) (s_3189) | cytoplasm | - | - | -
phosphatidylethanolamine (1-16:0, 2-18:1) transport, vacuolar membrane-ER membrane | phosphatidylethanolamine (1-16:0, 2-18:1) (s_3174) <=> phosphatidylethanolamine (1-16:0, 2-18:1) (s_3191) | cytoplasm | - | - | -
phosphatidylethanolamine (1-16:1, 2-18:1) transport, vacuolar membrane-ER membrane | phosphatidylethanolamine (1-16:1, 2-18:1) (s_3176) <=> phosphatidylethanolamine (1-16:1, 2-18:1) (s_3193) | cytoplasm | - | - | -
phosphatidylethanolamine (1-18:0, 2-18:1) transport, vacuolar membrane-ER membrane | phosphatidylethanolamine (1-18:0, 2-18:1) (s_3178) <=> phosphatidylethanolamine (1-18:0, 2-18:1) (s_3195) | cytoplasm | - | - | -
phosphatidylethanolamine (1-18:1, 2-18:1) transport, vacuolar membrane-ER membrane | phosphatidylethanolamine (1-18:1, 2-18:1) (s_3180) <=> phosphatidylethanolamine (1-18:1, 2-18:1) (s_3197) | cytoplasm | - | - | -
1-phosphatidyl-1D-myo-inositol 3-phosphate (1-16:0, 2-16:1) transport, vacuolar membrane-ER membrane | 1-phosphatidyl-1D-myo-inositol 3-phosphate (1-16:0, 2-16:1) (s_3392) <=> 1-phosphatidyl-1D-myo-inositol 3-phosphate (1-16:0, 2-16:1) (s_3560) | cytoplasm | - | - | -
1-phosphatidyl-1D-myo-inositol 3-phosphate (1-16:1, 2-16:1) transport, vacuolar membrane-ER membrane | 1-phosphatidyl-1D-myo-inositol 3-phosphate (1-16:1, 2-16:1) (s_3393) <=> 1-phosphatidyl-1D-myo-inositol 3-phosphate (1-16:1, 2-16:1) (s_3561) | cytoplasm | - | - | -
1-phosphatidyl-1D-myo-inositol 3-phosphate (1-18:0, 2-16:1) transport, vacuolar membrane-ER membrane | 1-phosphatidyl-1D-myo-inositol 3-phosphate (1-18:0, 2-16:1) (s_3394) <=> 1-phosphatidyl-1D-myo-inositol 3-phosphate (1-18:0, 2-16:1) (s_3562) | cytoplasm | - | - | -
1-phosphatidyl-1D-myo-inositol 3-phosphate (1-18:1, 2-16:1) transport, vacuolar membrane-ER membrane | 1-phosphatidyl-1D-myo-inositol 3-phosphate (1-18:1, 2-16:1) (s_3395) <=> 1-phosphatidyl-1D-myo-inositol 3-phosphate (1-18:1, 2-16:1) (s_3563) | cytoplasm | - | - | -
1-phosphatidyl-1D-myo-inositol 3-phosphate (1-16:0, 2-18:1) transport, vacuolar membrane-ER membrane | 1-phosphatidyl-1D-myo-inositol 3-phosphate (1-16:0, 2-18:1) (s_3396) <=> 1-phosphatidyl-1D-myo-inositol 3-phosphate (1-16:0, 2-18:1) (s_3564) | cytoplasm | - | - | -
1-phosphatidyl-1D-myo-inositol 3-phosphate (1-16:1, 2-18:1) transport, vacuolar membrane-ER membrane | 1-phosphatidyl-1D-myo-inositol 3-phosphate (1-16:1, 2-18:1) (s_3397) <=> 1-phosphatidyl-1D-myo-inositol 3-phosphate (1-16:1, 2-18:1) (s_3565) | cytoplasm | - | - | -
1-phosphatidyl-1D-myo-inositol 3-phosphate (1-18:0, 2-18:1) transport, vacuolar membrane-ER membrane | 1-phosphatidyl-1D-myo-inositol 3-phosphate (1-18:0, 2-18:1) (s_3398) <=> 1-phosphatidyl-1D-myo-inositol 3-phosphate (1-18:0, 2-18:1) (s_3566) | cytoplasm | - | - | -
1-phosphatidyl-1D-myo-inositol 3-phosphate (1-18:1, 2-18:1) transport, vacuolar membrane-ER membrane | 1-phosphatidyl-1D-myo-inositol 3-phosphate (1-18:1, 2-18:1) (s_3399) <=> 1-phosphatidyl-1D-myo-inositol 3-phosphate (1-18:1, 2-18:1) (s_3567) | cytoplasm | - | - | -